Pyrimidine catabolism in Staphylococcus aureus 3957
Subsystem of AGORA2 Staphylococcus aureus 3957, a genome-scale metabolic model of Staphylococcus aureus 3957, version 2.01. It holds 10 reactions and 4 genes.

1. DCMP Deaminase (DCMPDA), EC 3.5.4.12
   dCMP + H2O + H+ ⇌ dUMP + Ammonium  (cytosol)
   Genes: G348_RS0102845

2. 5-Nucleotidase (dUMP) (NTD1), EC 3.1.3.5, 3.1.3.89
   dUMP + H2O → Deoxyuridine + phosphate  (cytosol)
   Genes: G348_RS0100415

3. 5-Nucleotidase (UMP) (NTD2), EC 3.1.3.5
   H2O + UMP → phosphate + Uridine  (cytosol)
   Genes: G348_RS0100415

4. Pyrimidine-Nucleoside Phosphorylase (Uracil) (PYNP2r), EC 2.4.2.2, 2.4.2.3
   phosphate + Uridine ⇌ alpha-D-Ribose 1-phosphate + uracil  (cytosol)
   Genes: G348_RS0102020

5. pyrimidine nucleoside phosphorylase cytosine (PYNP1r), EC 2.4.2.2
   cytosine + alpha-D-Ribose 1-phosphate ⇌ Cytidine + phosphate  (cytosol)
   Genes: G348_RS0102020

6. Cytidine Deaminase (CYTD), EC 3.5.4.5
   Cytidine + H2O + H+ → Ammonium + Uridine  (cytosol)
   Genes: G348_RS0102950

7. 5-Nucleotidase (dCMP) (NTD3), EC 3.1.3.5, 3.1.3.89
   dCMP + H2O → Deoxycytidine + phosphate  (cytosol)
   Genes: G348_RS0100415

8. Deoxycytidine Deaminase (DCYTD), EC 3.5.4.5
   Deoxycytidine + H2O + H+ → Deoxyuridine + Ammonium  (cytosol)
   Genes: G348_RS0102950

9. 5-Nucleotidase (CMP) (NTD4), EC 3.1.3.5, 3.1.3.91
   CMP + H2O → Cytidine + phosphate  (cytosol)
   Genes: G348_RS0100415

10. 5-Nucleotidase (dTMP) (NTD5), EC 3.1.3.35, 3.1.3.5, 3.1.3.89
   dTMP + H2O → phosphate + Thymidine  (cytosol)
   Genes: G348_RS0100415